One subsystem of SRR9275361.asm1 (Gibbons-Lab/2021_microbiome_course_data), a genome-scale metabolic model of an organism or community that the file does not name: 16 reactions and 10 genes.
The model file names no subsystems; reactions are grouped by the subsystem or pathway that their identifiers have in BiGG, VMH, KEGG or MetaCyc, so a group may be only a fragment of its pathway.

1. Tetrahydrodipicolinate acetyltransferase, EC 2.3.1.-, 2.3.1.89
   Acetyl-CoA + H2O + 2,3,4,5-Tetrahydrodipicolinate <-> N Acetyl L 2 amino 6 oxopimelate + CoA  (cytosol)

2. Acetyl L L diaminopimelate aminotransferase
   N Acetyl L 2 amino 6 oxopimelate + L-Glutamate -> N6 Acetyl LL 2 6 diaminopimelate + 2-Oxoglutarate  (cytosol)
   Genes: k141_46_4

3. N6 acetyl LL 2 6 diaminoheptanedioate amidohydrolase
   N6 Acetyl LL 2 6 diaminopimelate + H2O <-> LL-2,6-Diaminoheptanedioate + Acetate  (cytosol)

4. Dihydroxy acid dehydratase  2 3 dihydroxy 3 methylpentanoate
   (R)-2,3-Dihydroxy-3-methylpentanoate -> R 2 Oxo 3 methylpentanoate + H2O  (cytosol)
   Genes: k141_43_45

5. Isoleucine dehydrogenase, EC 1.4.1.20, 1.4.1.9
   H2O + L-Isoleucine + NAD+ <-> R 2 Oxo 3 methylpentanoate + H+ + NADH + Ammonium  (cytosol)

6. Imidazole glycerol 3 phosphate synthase, EC 2.4.2.-, 4.1.3.-
   L-Glutamine + 5-[(5-phospho-1-deoxyribulos-1-ylamino)methylideneamino]-1-(5-phosphoribosyl)imidazole-4-carboxamide -> 5-Amino-1-(5-Phospho-D-ribosyl)imidazole-4-carboxamide + D-erythro-1-(Imidazol-4-yl)glycerol 3-phosphate + L-Glutamate + H+  (cytosol)
   Genes: k141_42_11 or (k141_42_11 and k141_48_33)

7. Imidazoleglycerol phosphate dehydratase, EC 4.2.1.19
   D-erythro-1-(Imidazol-4-yl)glycerol 3-phosphate -> H2O + 3-(Imidazol-4-yl)-2-oxopropyl phosphate  (cytosol)
   Genes: k141_48_35

8. Ornithine transacetylase, EC 2.3.1.35
   N2-Acetyl-L-ornithine + L-Glutamate <-> N-Acetyl-L-glutamate + L Ornithine  (cytosol)
   Genes: k141_74_24

9. Ornithine carbamoyltransferase, EC 2.1.3.3
   Carbamoyl phosphate + L Ornithine <-> L-Citrulline + H+ + Phosphate  (cytosol)
   Genes: k141_74_27

10. L methionine S oxide reductase  trdrd, EC 1.8.4.13, 1.8.4.14
   L Methionine S oxide + Reduced thioredoxin -> H2O + L-Methionine + Oxidized thioredoxin  (cytosol)
   Genes: k141_17_14

11. L methionine R oxide  H2O2
   Hydrogen peroxide + L-Methionine -> H2O + L methionine R oxide  (cytosol)
   Genes: k141_17_14

12. L methionine R oxide reductase  trdrd
   L methionine R oxide + Reduced thioredoxin -> H2O + L-Methionine + Oxidized thioredoxin  (cytosol)
   Genes: k141_17_14

13. Phosphoribosyl AMP cyclohydrolase, EC 3.5.4.19
   H2O + 1-(5-Phosphoribosyl)-AMP -> 1-(5-Phosphoribosyl)-5-[(5-phosphoribosylamino)methylideneamino]imidazole-4-carboxamide  (cytosol)
   Genes: k141_42_10

14. Sulfinoalanine decarboxylase, EC 4.1.1.15, 4.1.1.29
   L-Cysteate + H+ -> CO2 + Taurine  (cytosol)

15. O succinylhomoserine lyase  methanethiol, EC 4.2.99.9
   Methanethiol + O-Succinyl-L-homoserine -> H+ + L-Methionine + Succinate  (cytosol)
   Genes: k141_19_37

16. Tryptophanase  L cysteine, EC 4.4.1.1, 4.4.1.28, 4.4.1.8
   L-Cysteine + H2O -> Hydrogen sulfide + Ammonium + Pyruvate  (cytosol)
   Genes: k141_19_37

Genes: k141_46_4, k141_43_45, k141_42_11, k141_48_33, k141_48_35, k141_17_14, k141_74_27, k141_74_24, k141_42_10, k141_19_37

Subsystem: Amino acids and related molecules